Glycerophospholipid metabolism in Tropheryma whipplei (strain Twist)
Subsystem of Path2Models BMID000000140328, a genome-scale metabolic model of Tropheryma whipplei (strain Twist). It holds 7 reactions and 5 genes.
The model assigns no subsystems; reactions are grouped by the KEGG pathway of their KEGG reaction, so a group may be only a fragment of its pathway. Arrows are two-way because the pipeline did not curate directions.

1. sn-Glycerol-3-phosphate:NAD+ 2-oxidoreductase, EC 1.1.1.261, 1.1.1.8, 1.1.1.94
   H(+) + NADH(2-) + glycerone phosphate ⇌ sn-glycerol 3-phosphate(2-) + NAD(+)  (intracellular)
   Genes: TWT506

2. sn-Glycerol-3-phosphate:NADP+ 2-oxidoreductase, EC 1.1.1.261, 1.1.1.94
   H(+) + NADPH + glycerone phosphate ⇌ NADP(+) + sn-glycerol 3-phosphate(2-)  (intracellular)
   Genes: TWT506

3. CDP-diacylglycerol:sn-glycerol-3-phosphate 3-phosphatidyltransferase, EC 2.7.8.5
   H(+) + CMP + 3-(3-sn-phosphatidyl)-sn-glycerol 1-phosphate ⇌ a CDP-diacylglycerol + sn-glycerol 3-phosphate(2-)  (intracellular)
   Genes: TWT612

4. CTP:phosphatidate cytidyltransferase, EC 2.7.7.41
   H(+) + diphosphate(3-) + a CDP-diacylglycerol ⇌ H(+) + a 1,2-diacylglycerol-3-phosphate + CTP(3-)  (intracellular)
   Genes: TWT445

5. acyl-CoA:1-acyl-sn-glycerol-3-phosphate 2-O-acyltransferase, EC 2.3.1.51
   a 1,2-diacylglycerol-3-phosphate + CoA ⇌ 1-acyl-sn-glycerol 3-phosphate + acyl-CoA  (intracellular)
   Genes: TWT214

6. CDP-diacylglycerol:phosphatidylglycerol 3-phosphatidyltransferase, EC 2.7.8.-, 2.7.8.5
   H(+) + CMP + a cardiolipin ⇌ a CDP-diacylglycerol + sn-glycerol 3-phosphate(2-)  (intracellular)
   Genes: TWT064

7. R07390, EC 2.7.8.-
   alditol + a cardiolipin ⇌ 2 sn-glycerol 3-phosphate(2-)  (intracellular)
   Genes: TWT064

Genes: TWT214, TWT506, TWT445, TWT612, TWT064